One subsystem of AGORA2 Staphylococcus aureus M1510, a genome-scale metabolic model of Staphylococcus aureus M1510, version 2.01: 67 reactions and 30 genes.

reaction | equation | compartment | EC | gene rule | PMID
2,3-Cyclic UMP 3-nucleotidohydrolase | 2,3-cyclic UMP(1-) + H2O => 3-UMP(2-) + H+ | cytosol | 3.1.4.16 | WWS_RS08610 or WWS_RS04620 | -
2,3-Cyclic CMP 3-nucleotidohydrolase | 2,3-Cyclic CMP + H2O => 3-cmp + H+ | cytosol | 3.1.4.16 | WWS_RS08610 or WWS_RS04620 | -
2,3-Cyclic AMP 3-nucleotidohydrolase | 2,3-Cyclic AMP + H2O => 3-AMP(2-) + H+ | cytosol | 3.1.4.16 | WWS_RS04620 or WWS_RS08610 | -
2,3-Cyclic GMP 3-nucleotidohydrolase | 2,3-Cyclic GMP + H2O => 3-GMP + H+ | cytosol | 3.1.4.16 | WWS_RS08610 or WWS_RS04620 | -
Adenylate Kinase | AMP + ATP <=> 2 ADP | cytosol | 2.7.4.3 | 1169277.3.2221_17.peg | -
adenylate kinase (Inorganic triphosphate) | AMP + triphosphate(5-) <=> ADP + Diphosphate | cytosol | 2.7.4.3 | WWS_RS15300 | -
Adentylate Kinase (GTP) | AMP + GTP <=> ADP + GDP | cytosol | 2.7.4.10, 2.7.4.4 | 1169277.3.2221_17.peg | -
Adenylate Cyclase | ATP => 3,5-cyclic AMP(1-) + Diphosphate | cytosol | 4.6.1.1 | WWS_RS08510 or WWS_RS08510 | -
ADPribose Diphosphatase | ADPribose + H2O => AMP + 2 H+ + alpha-D-Ribose 5-phosphate | cytosol | 3.6.1.13 | WWS_RS11555 | -
3, 5-Bisphosphate Nucleotidase | H2O + adenosine 3,5-bismonophosphate(4-) => AMP + phosphate | cytosol | 3.1.3.7, 3.1.3.97 | - | -
ATPcytidine 5-Phosphotransferase | ATP + Cytidine => ADP + CMP + H+ | cytosol | 2.7.1.213, 2.7.1.48 | WWS_RS12100 | -
cytidine kinase (GTP) | Cytidine + GTP => CMP + GDP + H+ | cytosol | 2.7.1.213, 2.7.1.48 | WWS_RS12100 | -
Cytidylate Kinase (CMP) | ATP + CMP <=> ADP + CDP | cytosol | 2.7.4.14, 2.7.4.25 | WWS_RS11150 | -
adenylate kinase (CTP) | AMP + CTP <=> ADP + CDP | cytosol | - | 1169277.3.2221_17.peg | -
Nucleoside-Diphosphate Kinase (ATP:CDP) | ATP + CDP <=> ADP + CTP | cytosol | 2.7.4.6 | WWS_RS11110 | -
ribonucleoside-triphosphate reductase (CTP) | CTP + Reduced thioredoxin => dCTP + H2O + Oxidized thioredoxin | cytosol | 1.17.4.2 | WWS_RS17190 | -
adenylate kinase (dCTP) | AMP + dCTP <=> ADP + dCDP | cytosol | - | 1169277.3.2221_17.peg | -
Cytidylate Kinase (dCMP) | ATP + dCMP <=> ADP + dCDP | cytosol | 2.7.4.13, 2.7.4.14, 2.7.4.25 | WWS_RS11150 | -
Nucleoside-Diphosphate Kinase (ATP:dCDP) | ATP + dCDP <=> ADP + dCTP | cytosol | 2.7.4.6 | WWS_RS11110 | -
Ribonucleoside-Diphosphate Reductase (CDP) | CDP + Reduced thioredoxin => dCDP + H2O + Oxidized thioredoxin | cytosol | 1.17.4.1 | WWS_RS07520 and WWS_RS07510 and WWS_RS07515 | -
Deoxyuridine Kinase (ATP:Deoxyuridine) | ATP + Deoxyuridine => ADP + dUMP + H+ | cytosol | 2.7.1.145, 2.7.1.21 | WWS_RS14770 | -
Thymidylate Synthase | dUMP + 5,10-Methylenetetrahydrofolate => 7,8-Dihydrofolate + dTMP | cytosol | 2.1.1.45 | 1169277.3.1353_20.peg | -
DTMP Kinase | ATP + dTMP => ADP + dTDP | cytosol | 2.7.4.12, 2.7.4.13, 2.7.4.9 | WWS_RS06155 | -
adenylate kinase (dTTP) | AMP + dTTP <=> ADP + dTDP | cytosol | - | 1169277.3.2221_17.peg | -
Nucleoside-Diphosphate Kinase (ATP:dTDP) | ATP + dTDP <=> ADP + dTTP | cytosol | 2.7.4.6 | WWS_RS11110 | -
Deoxyuridine Phosphorylase | Deoxyuridine + phosphate <=> 2-Deoxy-D-ribose 1-phosphate + uracil | cytosol | 2.4.2.1, 2.4.2.2, 2.4.2.3, 2.4.2.4 | (WWS_RS14865 or WWS_RS04575) or WWS_RS14855 | -
Inosine hydrolase | H2O + Inosine => Hypoxanthine + D-ribose | cytosol | 3.2.2.8 | WWS_RS05105 | -
Nucleoside-Diphosphate Kinase (ATP:GDP) | ATP + GDP <=> ADP + GTP | cytosol | 2.7.4.6 | WWS_RS11110 | -
Nucleoside-Diphosphate Kinase (ATP:UDP) | ATP + UDP <=> ADP + UTP | cytosol | 2.7.4.6 | 1169277.3.1393_16.peg | -
CTP Synthase (NH3) | ATP + Ammonium + UTP => ADP + CTP + 2 H+ + phosphate | cytosol | 6.3.4.2 | WWS_RS14810 | -
UTPcytidine 5-phosphotransferase | Cytidine + UTP => CMP + H+ + UDP | cytosol | 2.7.1.48 | WWS_RS12100 | -
ribonucleoside-triphosphate reductase (UTP) | Reduced thioredoxin + UTP => dUTP + H2O + Oxidized thioredoxin | cytosol | 1.17.4.2 | WWS_RS17190 | -
adenylate kinase (dUTP) | AMP + dUTP <=> ADP + dUDP | cytosol | - | 1169277.3.2221_17.peg | -
Nucleoside-Diphosphate Kinase (ATP:dUDP) | ATP + dUDP <=> ADP + dUTP | cytosol | 2.7.4.6 | WWS_RS11110 | -
Uridine triphosphate:AMP phosphotransferase | AMP + UTP <=> ADP + UDP | cytosol | 2.7.4.10 | 1169277.3.2221_17.peg | -
5-Nucleotidase (AMP) | AMP + H2O => Adenosine + phosphate | cytosol | 3.1.3.5 | WWS_RS17790 | -
Purine-Nucleoside Phosphorylase (Adenosine) | Adenosine + phosphate <=> Adenine + alpha-D-Ribose 1-phosphate | cytosol | 2.4.2.1 | WWS_RS14865 or WWS_RS04575 | -
Purine-Nucleoside Phosphorylase (Xanthosine) | phosphate + xanthosine <=> alpha-D-Ribose 1-phosphate + Xanthine | cytosol | 2.4.2.-, 2.4.2.1 | WWS_RS14865 or WWS_RS04575 | -
Ribonucleoside-Diphosphate Reductase (ADP) | ADP + Reduced thioredoxin => dADP + H2O + Oxidized thioredoxin | cytosol | 1.17.4.1 | WWS_RS07520 and WWS_RS07510 and WWS_RS07515 | -
adenylate kinase (dATP) | AMP + dATP <=> ADP + dADP | cytosol | - | 1169277.3.2221_17.peg | -
guanylate kinase (GMPdATP) | dATP + GMP <=> dADP + GDP | cytosol | 2.7.4.8 | WWS_RS09840 | -
Nucleoside-Diphosphate Kinase (ATP:dADP) | ATP + dADP <=> ADP + dATP | cytosol | 2.7.4.6 | WWS_RS11110 | -
ATP:AMP Phosphotransferase Ec:2.7.4.11 | ATP + dAMP(2-) <=> ADP + dADP | cytosol | 2.7.4.11 | WWS_RS15300 | -
Ribonucleoside-Diphosphate Reductase (GDP) | GDP + Reduced thioredoxin => dGDP + H2O + Oxidized thioredoxin | cytosol | 1.17.4.1 | WWS_RS07510 and WWS_RS07520 and WWS_RS07515 | -
adenylate kinase (dGTP) | AMP + dGTP <=> ADP + dGDP | cytosol | - | 1169277.3.2221_17.peg | -
Deoxyguanylate Kinase (dGMP:ATP) | ATP + dGMP <=> ADP + dGDP | cytosol | 2.7.4.12, 2.7.4.13, 2.7.4.8 | WWS_RS09840 | -
Nucleoside-Diphosphate Kinase (ATP:dGDP) | ATP + dGDP <=> ADP + dGTP | cytosol | 2.7.4.6 | WWS_RS11110 | -
Ribonucleoside-Diphosphate Reductase (UDP) | Reduced thioredoxin + UDP => dUDP + H2O + Oxidized thioredoxin | cytosol | 1.17.4.1 | WWS_RS07510 and WWS_RS07520 and WWS_RS07515 | -
ribonucleoside-triphosphate reductase (ATP) | ATP + Reduced thioredoxin => dATP + H2O + Oxidized thioredoxin | cytosol | 1.17.4.2 | WWS_RS17190 | -
ribonucleoside-triphosphate reductase (GTP) | GTP + Reduced thioredoxin => dGTP + H2O + Oxidized thioredoxin | cytosol | 1.17.4.2 | WWS_RS17190 | -
Thymidine Kinase (ATP:Thymidine) | ATP + Thymidine => ADP + dTMP + H+ | cytosol | 2.7.1.145, 2.7.1.21 | WWS_RS14770 | -
uridylate kinase (UMP) | ATP + UMP => ADP + UDP | cytosol | 2.7.4.22 | - | -
Adenylosuccinate Synthase | L-aspartate + GTP + IMP => N6-(1,2-Dicarboxyethyl)-AMP + GDP + 2 H+ + phosphate | cytosol | 6.3.4.4 | 1169277.3.2718.peg | -
ITPcytidine 5-phosphotransferase | Cytidine + ITP(3-) => CMP + H+ + IDP(3-) | cytosol | 2.7.4.14 | WWS_RS11150 | -
Nucleoside-Diphosphate Kinase (ATP:IDP) | ATP + IDP(3-) <=> ADP + ITP(3-) | cytosol | 2.7.4.6 | WWS_RS11110 | -
Deoxyadenosine Kinase | ATP + 2-deoxyadenosine => ADP + dAMP(2-) + H+ | cytosol | 2.7.1.145, 2.7.1.74, 2.7.1.76 | (WWS_RS06585 or WWS_RS06590) and (WWS_RS06590 or WWS_RS06585) | -
5-Nucleotidase (dAMP) | dAMP(2-) + H2O => 2-deoxyadenosine + phosphate | cytosol | 3.1.3.5, 3.1.3.89 | WWS_RS17790 | -
Guanylate Kinase (GMP:ATP) | ATP + GMP <=> ADP + GDP | cytosol | 2.7.4.8 | WWS_RS09840 | -
GMP Reductase | GMP + 2 H+ + NADPH => IMP + NADP+ + Ammonium | cytosol | 1.7.1.7 | 1169277.3.1266.peg | -
IMP Dehydrogenase | H2O + IMP + NAD+ => H+ + NADH + Xanthosine 5-phosphate | cytosol | 1.1.1.205 | 1169277.3.335_21.peg | -
GMP Synthase | ATP + L-glutamine + H2O + Xanthosine 5-phosphate => AMP + L-glutamate + GMP + 2 H+ + Diphosphate | cytosol | 6.3.5.2 | 1169277.3.334_17.peg | -
5-Nucleotidase (GMP) | GMP + H2O => Guanosine + phosphate | cytosol | 3.1.3.5 | WWS_RS17790 | -
Guanosine ribohydrolase | Guanosine + H2O => Guanine + D-ribose | cytosol | 3.2.2.1 | WWS_RS05105 | -
5-Nucleotidase (XMP) | H2O + Xanthosine 5-phosphate => phosphate + xanthosine | cytosol | 3.1.3.5 | WWS_RS17790 | -
Xanthosine hydrolase | H2O + xanthosine => D-ribose + Xanthine | cytosol | 3.2.2.8 | WWS_RS05105 | -
5-Nucleotidase (dGMP) | dGMP + H2O => Deoxyguanosine + phosphate | cytosol | 3.1.3.5, 3.1.3.89 | WWS_RS17790 | -
ATP:Deoxyguanosine 5-Phosphotransferase | ATP + Deoxyguanosine => ADP + dGMP + H+ | cytosol | 2.7.1.113 | (WWS_RS06590 or WWS_RS06585) and (WWS_RS06590 or WWS_RS06585) | -

Subsystem: Nucleotide interconversion